One subsystem of Pantoea_sp_OXWO6B1 (RamanLab/Metabolic-Modelling-of-the-ISS-Microbiome), a genome-scale metabolic model of Pantoea sp. OXWO6B1: 6 reactions and 4 genes.
The model file names no subsystems; reactions are grouped by the subsystem or pathway that their identifiers have in BiGG, VMH, KEGG or MetaCyc, so a group may be only a fragment of its pathway.

reaction | equation | compartment | EC | gene rule | PMID
Salicin 6-phosphate glucohydrolase | H2O + Salicin-6P => beta-D-Glucose 6-phosphate + Saligenin | cytosol | 3.2.1.86 | A6A26_22740 | -
Arbutin 6-phosphate glucohydrolase | H2O + Arbutin-6P => Quinol + beta-D-Glucose 6-phosphate | cytosol | 3.2.1.86 | A6A26_22740 | -
Ethanol:NAD+ oxidoreductase | NAD + Ethanol <=> NADH + H+ + Acetaldehyde | cytosol | 1.1.1.1, 1.1.1.71 | A6A26_22555 and A6A26_23035 | -
6-phospho-beta-glucosidase | H2O + Salicin-6P => D-glucose-6-phosphate + Saligenin | cytosol | - | A6A26_22740 | -
pyruvate:thiamin diphosphate acetaldehydetransferase (decarboxylating) | Pyruvate + TPP + H+ => CO2 + 2-Hydroxyethyl-ThPP | cytosol | 2.2.1.6, 4.1.1.1, 1.2.4.1 | A6A26_22620 | -
D-glyceraldehyde-3-phosphate aldose-ketose-isomerase | Glyceraldehyde3-phosphate => Glycerone-phosphate | cytosol | 5.3.1.1 | - | -

Subsystem: Glycolysis / Gluconeogenesis